One subsystem of Generated by homology with MetaCyc database (JunGeng/Microbiota-D3), a genome-scale metabolic model of an organism or community that the file does not name: 3 reactions and 2 genes.

1. alcohol dehydrogenase;ethanol dehydrogenase;NAD-dependent alcohol dehydrogenase;ethanol:NAD+ oxidoreductase, EC 1.1.1.1
   ethanol + NAD+ <-> acetaldehyde + NADH + H+  (system)
   Genes: WP_003532475.1

2. acetaldehyde dehydrogenase (acylating);acetaldehyde dehydrogenase (acetylating);acylating aldehyde dehydrogenase, EC 1.2.1.10
   acetaldehyde + CoA + NAD+ <-> acetyl-CoA + NADH + H+  (system)
   Genes: WP_003532475.1

3. pyruvate synthase;pyruvate:ferredoxin oxidoreductase;pyruvate ferredoxin oxidoreductase;pyruvate-ferredoxin oxidoreductase, EC 1.2.7.1
   CoA + 2 Oxidized-ferredoxins + pyruvate <-> acetyl-CoA + CO2 + H+ + 2 Reduced-ferredoxins  (system)
   Genes: WP_003531527.1

Subsystem: pyruvate fermentation to ethanol III